One subsystem of AGORA2 Capnocytophaga sp oral taxon 338 str F0234, a genome-scale metabolic model of Capnocytophaga sp oral taxon 338 str F0234, version 2.01: 4 reactions and 3 genes.

1. diaminopimelate epimerase, EC 5.1.1.7
   LL-2,6-Diaminoheptanedioate ⇌ meso-2,6-Diaminoheptanedioate  (cytosol)
   Genes: HMPREF9071_RS04970

2. diaminopimelate decarboxylase, EC 4.1.1.20
   meso-2,6-Diaminoheptanedioate + H+ → CO2 + L-lysine  (cytosol)
   Genes: HMPREF9071_RS08465

3. L-2-Amino-6-oxopimelate conversion to 2,3,4,5-Tetrahydrodipicolinate (spontaneous)
   L-2-Amino-6-oxopimelate → H2O + H+ + 2,3,4,5-Tetrahydrodipicolinate  (cytosol)

4. tetrahydrodipicolinate succinylase, EC 2.3.1.117
   H2O + Succinyl-CoA + 2,3,4,5-Tetrahydrodipicolinate → CoA + N-Succinyl-2-L-amino-6-oxoheptanedioate  (cytosol)
   Genes: HMPREF9071_RS07480

Genes: HMPREF9071_RS08465, HMPREF9071_RS04970, HMPREF9071_RS07480

Subsystem: Lysine metabolism